One subsystem of EMBL GEMs Rhodococcus erythropolis CCM2595, a genome-scale metabolic model of Rhodococcus erythropolis CCM2595: 22 reactions and 32 genes.
The model file names no subsystems; reactions are grouped by the subsystem or pathway that their identifiers have in BiGG, VMH, KEGG or MetaCyc, so a group may be only a fragment of its pathway.

1. Alcohol dehydrogenase (ethanol, NADP), EC 1.1.1.1, 1.1.1.184, 1.1.1.2
   Ethanol + NADP+ ⇌ Acetaldehyde + H+ + NADPH  (cytosol)
   Genes: WP_019744429.1 or WP_019747201.1

2. Enolase, EC 4.2.1.11
   D-Glycerate 2-phosphate ⇌ H2O + Phosphoenolpyruvate  (cytosol)
   Genes: WP_019744628.1

3. Pyruvate kinase, EC 2.7.1.40
   ADP + H+ + Phosphoenolpyruvate → ATP + Pyruvate  (cytosol)
   Genes: WP_003944038.1

4. L-lactate dehydrogenase, EC 1.1.1.27
   L-Lactate + NAD+ ⇌ H+ + NADH + Pyruvate  (cytosol)
   Genes: WP_020969000.1 or WP_020970243.1

5. Pyruvate dehydrogenase, EC 2.3.1.12
   CoA + NAD+ + Pyruvate → Acetyl-CoA + CO2 + NADH  (cytosol)
   Genes: WP_003941477.1 and WP_020969892.1 and WP_020969929.1

6. Glycine-cleavage complex, EC 1.8.1.4
   NAD+ + Dihydrolipolprotein → H+ + NADH + Lipoylprotein  (cytosol)
   Genes: WP_020968422.1 or (WP_020969166.1 and WP_030244277.1)

7. Hexokinase (D-glucose:ATP), EC 2.7.1.2
   ATP + D-Glucose → ADP + D-Glucose 6-phosphate + H+  (cytosol)
   Genes: WP_020968591.1 or WP_021334102.1

8. Glucose-6-phosphate isomerase, EC 5.3.1.9
   D-Glucose 6-phosphate ⇌ D-Fructose 6-phosphate  (cytosol)
   Genes: WP_024487186.1

9. Fructose 6-phosphate aldolase, EC 4.1.2
   D-Fructose 6-phosphate ⇌ Dihydroxyacetone + Glyceraldehyde 3-phosphate  (cytosol)

10. Fructose-bisphosphate aldolase, EC 4.1.2.13
   D-Fructose 1,6-bisphosphate ⇌ Dihydroxyacetone phosphate + Glyceraldehyde 3-phosphate  (cytosol)
   Genes: WP_019749450.1

11. Triose-phosphate isomerase, EC 5.3.1.1
   Dihydroxyacetone phosphate ⇌ Glyceraldehyde 3-phosphate  (cytosol)
   Genes: WP_019748390.1

12. Glyceraldehyde-3-phosphate dehydrogenase, EC 1.2.1.59
   Glyceraldehyde 3-phosphate + NAD+ + Phosphate ⇌ 3-Phospho-D-glyceroyl phosphate + H+ + NADH  (cytosol)
   Genes: WP_003944851.1

13. Phosphoglycerate kinase, EC 2.7.2.3
   3-Phospho-D-glycerate + ATP ⇌ 3-Phospho-D-glyceroyl phosphate + ADP  (cytosol)
   Genes: WP_019748389.1

14. Phosphofructokinase, EC 2.7.1.11
   ATP + D-Fructose 6-phosphate → ADP + D-Fructose 1,6-bisphosphate + H+  (cytosol)
   Genes: WP_020969480.1

15. Fructose-bisphosphatase, EC 3.1.3.11
   D-Fructose 1,6-bisphosphate + H2O → D-Fructose 6-phosphate + Phosphate  (cytosol)
   Genes: WP_019744581.1 or WP_020969256.1

16. PEPCK re, EC 4.1.1.32
   GTP + Oxaloacetate → CO2 + GDP + Phosphoenolpyruvate  (cytosol)
   Genes: WP_020906412.1

17. Phosphoglycerate mutase, EC 5.4.2.12
   D-Glycerate 2-phosphate ⇌ 3-Phospho-D-glycerate  (cytosol)
   Genes: WP_003941868.1 or WP_007735330.1 or WP_019744779.1 or WP_020969918.1 or WP_020971258.1

18. 1,4-alpha-glucan branching enzyme (glycogen -> bglycogen), EC 2.4.1.18
   Glycogen → Branching glycogen  (cytosol)
   Genes: WP_020970041.1

19. Glycogen debranching enzyme (bglycogen -> glycogen), EC 2.4.1.18
   Branching glycogen → Glycogen  (cytosol)
   Genes: WP_020969291.1

20. Glycogen phosphorylase
   Glycogen + Phosphate → D-Glucose 1-phosphate  (cytosol)
   Genes: WP_020970039.1 or WP_020970041.1

21. Glucose-1-phosphate adenylyltransferase, EC 2.7.7.27
   ATP + D-Glucose 1-phosphate + H+ → ADPglucose + Diphosphate  (cytosol)
   Genes: WP_003945185.1

22. Glycogen synthase (ADPGlc), EC 2.4.1.21
   ADPglucose → ADP + Glycogen + H+  (cytosol)

Subsystem: Glycolysis / Gluconeogenesis